Sulfur metabolism in an organism or community that the file does not name
Subsystem of athaliana (AuReMe/aureme_docker), a genome-scale metabolic model of an organism or community that the file does not name. It holds 8 reactions and 7 genes.

- L-Serine_c + Acetyl-CoA => O-Acetyl-L-serine + CoA_c in the cytosol. serine O-acetyltransferase, putative (EC 2.3.1.30), encoded by Q42588_AT1G55920 or Q42538_AT5G56760.
- O-Acetyl-L-serine + Hydrogen sulfide_c => L-Cysteine + Acetate_c in the cytosol. pyridoxal-5'-phosphate-dependent enzyme, beta family protein (EC 2.5.1.65), no gene assigned.
- 3'-Phosphoadenylyl sulfate + H2O_c => Adenylyl sulfate + Orthophosphate_c in the cytosol. 3(2),5-bisphosphate nucleotidase (EC 3.1.3.57), encoded by Q42546_AT5G63980.
- ATP_c + Adenylyl sulfate <=> ADP_c + 3'-Phosphoadenylyl sulfate in the cytosol. Adenylyl sulfate kinase 1 (AKN1) (EC 2.7.1.25), encoded by Q84JF0_AT5G67520.
- Thioredoxin + 3'-Phosphoadenylyl sulfate => Oxidized thioredoxin + Sulfite + Adenosine 3',5'-bisphosphate in the cytosol. phosphoadenosine phosphosulfate reductase (EC 1.8.4.8), no gene assigned.
- Sulfite + Oxygen_c + H2O_c => Sulfate_c + H2O2 in the cytosol. sulfite oxidase (EC 1.8.3.1), no gene assigned.
- ATP_c + Sulfate_c => Pyrophosphate_c + Adenylyl sulfate in the cytosol. sulfate adenylyltransferase 3 / ATP-sulfurylase 3 (APS3) (EC 2.7.7.4), encoded by O23324_AT4G14680 or Q9S7D8_AT5G43780.
- Sulfite + 3 Reduced ferredoxin => Hydrogen sulfide_c + 3 Oxidized ferredoxin + 3 H2O_c in the cytosol. sulphite reductase (EC 1.8.7.1), encoded by Q9LZ66_AT5G04590.

Genes: Q42546_AT5G63980, Q84JF0_AT5G67520, O23324_AT4G14680, Q9S7D8_AT5G43780, Q42588_AT1G55920, Q42538_AT5G56760, Q9LZ66_AT5G04590